Terpenoid backbone biosynthesis in an organism or community that the file does not name
Subsystem of bin35.mdl (vicru93/Community-scale-metabolic-modelling-in-AD), a genome-scale metabolic model of an organism or community that the file does not name. It holds 12 reactions and 4 genes.
The model file names no subsystems; reactions are grouped by the subsystem or pathway that their identifiers have in BiGG, VMH, KEGG or MetaCyc, so a group may be only a fragment of its pathway.

1. 1-Deoxy-D-xylulose-5-phosphate isomeroreductase, EC 1.1.1.267
   NADP + 2-C-methyl-D-erythritol4-phosphate <=> NADPH + H+ + 1-deoxy-D-xylulose5-phosphate  (cytosol)
   Genes: bin35.fa_assembly.RAST.CDS.882_mRNA and bin35.fa_assembly.RAST.CDS.882

2. (R)-Mevalonate:NADP+ oxidoreductase (CoA acylating), EC 1.1.1.34
   2 NADPH + 2 H+ + HMG-CoA => Mevalonic acid + 2 NADP + CoA  (cytosol)

3. ATP:(R)-mevalonate 5-phosphotransferase, EC 2.7.1.36
   ATP + Mevalonic acid => 5-phosphomevalonate + ADP + H+  (cytosol)

4. ATP:(R)-5-phosphomevalonate phosphotransferase, EC 2.7.4.2
   ATP + H+ + 5-phosphomevalonate => ADP + 5-diphosphomevalonate  (cytosol)

5. ATP:(R)-5-diphosphomevalonate carboxy-lyase (adding ATP; isopentenyl-diphosphate-forming), EC 4.1.1.33
   5-diphosphomevalonate + ATP => ADP + Phosphate + CO2 + Isopentenyldiphosphate  (cytosol)

6. Geranyl-diphosphate:isopentenyl-diphosphate geranyltrans-transferase, EC 2.5.1.10
   Isopentenyldiphosphate + Geranyldiphosphate => PPi + H+ + Farnesyldiphosphate  (cytosol)
   Genes: bin35.fa_assembly.RAST.CDS.1253_mRNA and bin35.fa_assembly.RAST.CDS.1253

7. (2E,6E)-farnesyl-diphosphate:isopentenyl-diphosphate farnesyltranstransferase (adding 3 isopentenyl units), EC 2.5.1.83
   3 Isopentenyldiphosphate + Farnesyldiphosphate => 3 PPi + 3 H+ + all-trans-Hexaprenyl diphosphate  (cytosol)

8. Dimethylallyl-diphosphate:isopentenyl-diphosphate, EC 2.5.1.1
   Isopentenyldiphosphate + DMAPP => PPi + H+ + Geranyldiphosphate  (cytosol)

9. 1-hydroxy-2-methyl-2-(E)-butenyl 4-diphosphate reductase (dmpp), EC 1.17.1.2
   NADH + H+ + 1-Hydroxy-2-methyl-2-butenyl 4-diphosphate => DMAPP + H2O + NAD  (cytosol)

10. CTP: 2-C-Methyl-D-erythritol 4-phosphate cytidylyltransferase, EC 2.7.7.60
   CTP + 2-C-methyl-D-erythritol4-phosphate => PPi + 4--cytidine5-diphospho-2-C-methyl-D-erythritol  (cytosol)

11. ATP:4-(Cytidine 5'-diphospho)-2-C-methyl-D-erythritol 2-phosphotransferase, EC 2.7.1.148
   4--cytidine5-diphospho-2-C-methyl-D-erythritol + ATP => ADP + H+ + 2-phospho-4--cytidine5-diphospho-2-C-methyl-D-erythritol  (cytosol)

12. 2-Phospho-4-(cytidine 5'-diphospho)-2-C-methyl-D-erythritol CMP-lyase (cyclizing), EC 4.6.1.12
   2-phospho-4--cytidine5-diphospho-2-C-methyl-D-erythritol => CMP + 2-C-methyl-D-erythritol2-4-cyclodiphosphate  (cytosol)

Genes: bin35.fa_assembly.RAST.CDS.882_mRNA, bin35.fa_assembly.RAST.CDS.882, bin35.fa_assembly.RAST.CDS.1253_mRNA, bin35.fa_assembly.RAST.CDS.1253